Phenylalanine, tyrosine and tryptophan biosynthesis - Jeotgalibaca sp. MA1X17-3
KEGG pathway jem00400
Organism: Jeotgalibaca sp. MA1X17-3 (Prokaryotes > Bacteria > Bacilli > Jeotgalibaca)
The steps and any description are KEGG's general ones. This genome's genes are matched to them by orthology.
Class: Metabolism > Amino acid metabolism

Shikimate pathway, phosphoenolpyruvate + erythrose-4P => chorismate (module M00022, partly present)
Step 1: Phosphoenolpyruvate + D-Erythrose 4-phosphate => 2-Dehydro-3-deoxy-D-arabino-heptonate 7-phosphate. Phosphoenolpyruvate + D-Erythrose 4-phosphate + H2O <=> 2-Dehydro-3-deoxy-D-arabino-heptonate 7-phosphate + Orthophosphate (R01826, EC 2.5.1.54). Catalysed by 3-deoxy-7-phosphoheptulonate synthase: aroF (LZ578_02500).
Step 2: 2-Dehydro-3-deoxy-D-arabino-heptonate 7-phosphate => 3-Dehydroquinate. 2-Dehydro-3-deoxy-D-arabino-heptonate 7-phosphate <=> 3-Dehydroquinate + Orthophosphate (R03083, EC 4.2.3.4). Catalysed by 3-dehydroquinate synthase: aroB (LZ578_02495).
Step 3: 3-Dehydroquinate <=> 3-Dehydroshikimate. 3-Dehydroquinate <=> 3-Dehydroshikimate + H2O (R03084, EC 4.2.1.10). Catalysed by 3-dehydroquinate dehydratase II: aroQ (LZ578_02520).
Step 4: 3-Dehydroshikimate <=> Shikimate. Reaction R02413. No gene is listed for this step.
Step 5: Shikimate => Shikimate 3-phosphate. ATP + Shikimate <=> ADP + Shikimate 3-phosphate (R02412, EC 2.7.1.71). Catalysed by shikimate kinase: LZ578_02515.
Step 6: Shikimate 3-phosphate <=> 5-O-(1-Carboxyvinyl)-3-phosphoshikimate. Phosphoenolpyruvate + Shikimate 3-phosphate <=> Orthophosphate + 5-O-(1-Carboxyvinyl)-3-phosphoshikimate (R03460, EC 2.5.1.19). Catalysed by 3-phosphoshikimate 1-carboxyvinyltransferase: aroA (LZ578_02490).
Step 7: 5-O-(1-Carboxyvinyl)-3-phosphoshikimate => Chorismate. 5-O-(1-Carboxyvinyl)-3-phosphoshikimate <=> Chorismate + Orthophosphate (R01714, EC 4.2.3.5). Catalysed by chorismate synthase: aroC (LZ578_02485).

Further reactions
Phenylpyruvate <=> L-Phenylalanine. L-Phenylalanine + 2-Oxoglutarate <=> Phenylpyruvate + L-Glutamate (R00694, EC 2.6.1.9). Catalysed by histidinol-phosphate aminotransferase: hisC (LZ578_02635).
Prephenate <=> 3-(4-Hydroxyphenyl)pyruvate. Prephenate + NAD+ <=> 3-(4-Hydroxyphenyl)pyruvate + CO2 + NADH + H+ (R01728, EC 1.3.1.12). Catalysed by prephenate dehydrogenase: LZ578_02525.
3-(4-Hydroxyphenyl)pyruvate <=> L-Tyrosine. L-Tyrosine + 2-Oxoglutarate <=> 3-(4-Hydroxyphenyl)pyruvate + L-Glutamate (R00734, EC 2.6.1.9). Catalysed by histidinol-phosphate aminotransferase: hisC.
